Organism: Bacteroides sp. D20
Category: Metabolic
Propagated by homology from PW002072

Description
Adenosine is first incorporated into the cytosol through either a nupG or a nupC transporter. Once in the cytosol, adenosine is degraded into adenine by reacting with a water and a adenosine nucleosidase, releasing a D-ribofuranose and a adenine. The adenine then reacts with a PRPP through a adenine phosphoribosyltransferase resulting in the release of a pyrophosphate and an AMP . The AMP in turn reacts with a water molecule through a AMP nucleosidase resulting in the release of a D-ribofuranose 5-phosphate and a adenine.

Pathway: Adenine and Adenosine Salvage III (PW548689)